KBase model GCF_000212695.1: Nicotinate and nicotinamide metabolism
Organism: Cellulomonas fimi ATCC 484
16 reactions and 14 genes.
The model file names no subsystems; reactions are grouped by the subsystem or pathway that their identifiers have in BiGG, VMH, KEGG or MetaCyc, so a group may be only a fragment of its pathway.

1. NADPH:NAD+ oxidoreductase (B-specific) (rxn00083_c0), EC 1.6.1.1, 1.6.1.2, 1.6.1.3
   NAD + NADPH <=> NADH + NADP  (cytosol)
   Genes: CELF_RS17265 or CELF_RS15280 or CELF_RS15275
   KEGG R00112

2. ATP:NAD+ 2'-phosphotransferase (rxn00077_c0), EC 2.7.1.23
   ATP + NAD <=> NADP + ADP + H+  (cytosol)
   Genes: CELF_RS08455
   KEGG R00104

3. L-aspartate:oxygen oxidoreductase (rxn00338_c0), EC 1.4.3.16
   O2 + L-Aspartate => H2O2 + H+ + Iminoaspartate  (cytosol)
   Genes: CELF_RS02855
   KEGG R00481

4. glycerone phosphate:iminosuccinate alkyltransferase (cyclizing) (rxn02988_c0), EC 2.5.1.72
   Glycerone-phosphate + Iminoaspartate => 2 H2O + Phosphate + Quinolinate  (cytosol)
   Genes: CELF_RS11090
   KEGG R04292

5. Nicotinate-nucleotide:pyrophosphate phosphoribosyltransferase (carboxylating) (rxn02402_c0), EC 2.4.2.19
   H+ + PRPP + Quinolinate => CO2 + PPi + Nicotinate ribonucleotide  (cytosol)
   Genes: CELF_RS02865
   KEGG R03348

6. Nicotinate D-ribonucleotide phosphohydrolase (rxn02400_c0), EC 3.1.3.5
   H2O + Nicotinate ribonucleotide => Phosphate + Nicotinate D-ribonucleoside  (cytosol)
   Genes: CELF_RS08315
   KEGG R03346

7. Nicotinate D-ribonucleoside:orthophosphate ribosyltransferase (rxn01647_c0), EC 2.4.2.1
   Phosphate + Nicotinate D-ribonucleoside <=> H+ + Niacin + Ribose 1-phosphate  (cytosol)
   Genes: CELF_RS14395
   KEGG R02295

8. Nicotinate D-ribonucleotide:diphosphate phosphoribosyltransferase (rxn01265_c0), EC 2.4.2.11
   PPi + Nicotinate ribonucleotide <=> PRPP + Niacin  (cytosol)
   Genes: CELF_RS06805
   KEGG R01724

9. N-Ribosylnicotinamide:orthophosphate ribosyltransferase (rxn01646_c0), EC 2.4.2.1
   Phosphate + N-Ribosylnicotinamide <=> H+ + Nicotinamide + Ribose 1-phosphate  (cytosol)
   Genes: CELF_RS14395
   KEGG R02294

10. Nicotinamide amidohydrolase (rxn00938_c0), EC 3.5.1.19, 3.5.1.4
   H2O + Nicotinamide => NH3 + Niacin  (cytosol)
   Genes: CELF_RS15520
   KEGG R01268

11. ATP:nicotinamide-nucleotide adenylyltransferase (rxn02155_c0), EC 2.7.7.1, 2.7.7.18
   ATP + Nicotinate ribonucleotide <=> PPi + Deamido-NAD  (cytosol)
   Genes: CELF_RS12175
   KEGG R03005

12. Deamido-NAD+:L-glutamine amido-ligase (AMP-forming) (rxn00190_c0), EC 6.3.5.1
   H2O + ATP + L-Glutamine + Deamido-NAD => NAD + PPi + AMP + L-Glutamate + 2 H+  (cytosol)
   Genes: CELF_RS11315
   KEGG R00257

13. deamido-NAD+:ammonia ligase (AMP-forming) (rxn00138_c0), EC 6.3.1.5, 6.3.5.1
   ATP + NH3 + Deamido-NAD => NAD + PPi + AMP + 2 H+  (cytosol)
   Genes: CELF_RS11315
   KEGG R00189

14. Nicotinamide ribonucleotide phosphohydrolase (rxn01670_c0), EC 3.1.3.5
   H2O + Nicotinamide ribonucleotide => Phosphate + N-Ribosylnicotinamide  (cytosol)
   Genes: CELF_RS08315
   KEGG R02323

15. ATP:N-ribosylnicotinamide 5'-phosphotransferase (rxn01671_c0), EC 2.7.1.22
   ATP + N-Ribosylnicotinamide <=> ADP + H+ + Nicotinamide ribonucleotide  (cytosol)
   Genes: CELF_RS07425
   KEGG R02324

16. ATP:nicotinamide-nucleotide adenylyltransferase (rxn00105_c0), EC 2.7.7.1, 2.7.7.18
   ATP + Nicotinamide ribonucleotide <=> NAD + PPi  (cytosol)
   Genes: CELF_RS07425
   KEGG R00137